iLJ478_20260310_9764 (ranaabarghout/kinGEMs): Fatty acid synthesis
Organism: Thermotoga maritima MSB8
16 reactions and 6 genes.
The model file names no subsystems; reactions are grouped by the subsystem or pathway that their identifiers have in BiGG, VMH, KEGG or MetaCyc, so a group may be only a fragment of its pathway.

- Acetoacetyl-ACP + 11 H+ + 3 Malonyl-[acyl-carrier protein] + 8 NADPH → 3 Acyl carrier protein + 3 CO2 + Decanoyl-ACP (n-C10:0ACP) + 4 H2O + 8 NADP+ in the cytosol. Fatty acid biosynthesis (n-C10:0), encoded by TM0798 and TM0802 and (TM1724 or TM1169) and TM0800 and fabZ [TM0801].
- Decanoyl-ACP (n-C10:0ACP) + 3 H+ + Malonyl-[acyl-carrier protein] + 2 NADPH → Acyl carrier protein + CO2 + Dodecanoyl-ACP (n-C12:0ACP) + H2O + 2 NADP+ in the cytosol. Fatty acid biosynthesis (n-C12:0), encoded by TM0798 and TM0802 and (TM1724 or TM1169) and TM0800 and fabZ [TM0801].
- Dodecanoyl-ACP (n-C12:0ACP) + 3 H+ + Malonyl-[acyl-carrier protein] + 2 NADPH → Acyl carrier protein + CO2 + H2O + Myristoyl-ACP (n-C14:0ACP) + 2 NADP+ in the cytosol. Fatty acid biosynthesis (n-C14:0), encoded by TM0798 and TM0802 and (TM1724 or TM1169) and TM0800 and fabZ [TM0801].
- 3 H+ + Malonyl-[acyl-carrier protein] + Myristoyl-ACP (n-C14:0ACP) + 2 NADPH → Acyl carrier protein + CO2 + H2O + 2 NADP+ + Palmitoyl-ACP (n-C16:0ACP) in the cytosol. Fatty acid biosynthesis (n-C16:0), encoded by TM0798 and TM0802 and (TM1724 or TM1169) and TM0800 and fabZ [TM0801].
- 2 H+ + Malonyl-[acyl-carrier protein] + NADPH + Palmitoyl-ACP (n-C16:0ACP) → Acyl carrier protein + CO2 + H2O + NADP+ + Cis-octadec-11-enoyl-[acyl-carrier protein] (n-C18:1) in the cytosol. Fatty acid biosynthesis (n-C18:1), encoded by TM0798 and TM0802 and (TM1724 or TM1169) and TM0800 and fabZ [TM0801].
- 3 H+ + Malonyl-[acyl-carrier protein] + 2 NADPH + Palmitoyl-ACP (n-C16:0ACP) → Acyl carrier protein + CO2 + H2O + 2 NADP+ + Octadecanoyl-ACP (n-C18:0ACP) in the cytosol. Fatty acid biosynthesis (n-C18:0), encoded by TM0798 and TM0802 and (TM1724 or TM1169) and TM0800 and fabZ [TM0801].
- 2 H+ + Malonyl-[acyl-carrier protein] + NADPH + Octadecanoyl-ACP (n-C18:0ACP) → Acyl carrier protein + Cis-eicosa-11-enoyl-[acyl-carrier protein] (n-C20:1) + CO2 + H2O + NADP+ in the cytosol. Fatty acid biosynthesis (n-C20:1), encoded by TM0798 and TM0802 and (TM1724 or TM1169) and TM0800 and fabZ [TM0801].
- 3 H+ + Malonyl-[acyl-carrier protein] + 2 NADPH + Octadecanoyl-ACP (n-C18:0ACP) → Acyl carrier protein + Eicosanoyl-ACP (n-C20:0) + CO2 + H2O + 2 NADP+ in the cytosol. Fatty acid biosynthesis (n-C20:0), encoded by TM0798 and TM0802 and (TM1724 or TM1169) and TM0800 and fabZ [TM0801].
- Eicosanoyl-ACP (n-C20:0) + 3 H+ + Malonyl-[acyl-carrier protein] + 2 NADPH → Acyl carrier protein + Docosanoyl-ACP (n-C22:0) + CO2 + H2O + 2 NADP+ in the cytosol. Fatty acid biosynthesis (n-C22:0), encoded by TM0798 and TM0802 and (TM1724 or TM1169) and TM0800 and fabZ [TM0801].
- Docosanoyl-ACP (n-C22:0) + 3 H+ + Malonyl-[acyl-carrier protein] + 2 NADPH → Acyl carrier protein + CO2 + H2O + Tetracosanoyl-ACP (n-C24:0) + 2 NADP+ in the cytosol. Fatty acid biosynthesis (n-C24:0), encoded by TM0798 and TM0802 and (TM1724 or TM1169) and TM0800 and fabZ [TM0801].
- Eicosanoyl-ACP (n-C20:0) + 2 H+ + Malonyl-[acyl-carrier protein] + NADPH → Acyl carrier protein + Dosa-11-enoyl-ACP (n-C20:1) + CO2 + H2O + NADP+ in the cytosol. Fatty acid biosynthesis (n-C22:1), encoded by TM0798 and TM0802 and (TM1724 or TM1169) and TM0800 and fabZ [TM0801].
- H+ + Malonyl-[acyl-carrier protein] + Palmitoyl-ACP (n-C16:0ACP) → Acyl carrier protein + CO2 + H2O + Octadecynoyl ACP n C182ACP in the cytosol. Fatty acid biosynthesis (n-C18:2), encoded by TM0798 and TM0802 and (TM1724 or TM1169) and TM0800 and fabZ [TM0801].
- 2 H+ + Malonyl-[acyl-carrier protein] + NADPH + Palmitoyl-ACP (n-C16:0ACP) → (R)-3-Hydroxyoctadecanoyl-[acyl-carrier protein] + Acyl carrier protein + CO2 + NADP+ in the cytosol. 3-hydroxy-octadecanoyl-ACP synthesis, encoded by TM0798 and TM0802 and (TM1724 or TM1169) and TM0800 and fabZ [TM0801].
- 2 H+ + Malonyl-[acyl-carrier protein] + Myristoyl-ACP (n-C14:0ACP) + NADPH → Acyl carrier protein + CO2 + H2O + Cis-hexadec-9-enoyl-[acyl-carrier protein] (n-C16:1) + NADP+ in the cytosol. Fatty acid biosynthesis (n-C16:1), encoded by TM0798 and TM0802 and (TM1724 or TM1169) and TM0800 and fabZ [TM0801].
- 2 H+ + Malonyl-[acyl-carrier protein] + Myristoyl-ACP (n-C14:0ACP) + NADPH → R-3-hydroxypalmitoyl-[acyl-carrier protein] + Acyl carrier protein + CO2 + NADP+ in the cytosol. 3-hydroxy-palmetoyl-ACP synthesis, encoded by TM0798 and TM0802 and (TM1724 or TM1169) and TM0800 and fabZ [TM0801].
- Dodecanoyl-ACP (n-C12:0ACP) + 2 H+ + Malonyl-[acyl-carrier protein] + NADPH → Acyl carrier protein + CO2 + H2O + NADP+ + Cis-tetradec-7-enoyl-[acyl-carrier protein] (n-C14:1) in the cytosol. Fatty acid biosynthesis (n-C14:1), encoded by TM0798 and TM0802 and (TM1724 or TM1169) and TM0800 and fabZ [TM0801].

Genes: TM0798, TM0802, TM1724, TM1169, TM0800, fabZ